ROS detoxification in Staphylococcus aureus M0676
Subsystem of AGORA2 Staphylococcus aureus M0676, a genome-scale metabolic model of Staphylococcus aureus M0676, version 2.01. It holds 3 reactions and 8 genes.

1. Superoxide Dismutase, EC 1.15.1.1
   2 H+ + 2 superoxide → Hydrogen peroxide + O2  (cytosol)
   Genes: (U35_RS11295 or U35_RS04430) or (U35_RS11295 or U35_RS04430)

2. hydrogen peroxide reductase (thioredoxin), EC 1.11.1.7
   Hydrogen peroxide + Reduced thioredoxin → 2 H2O + Oxidized thioredoxin  (cytosol)
   Genes: U35_RS07905 or U35_RS16275 or U35_RS13360 or U35_RS07935 or U35_RS09295

3. Hydrogen-Peroxide:Hydrogen-Peroxide Oxidoreductase Ec:1.11.1.6
   2 Hydrogen peroxide → 2 H2O + O2  (cytosol)
   Genes: U35_RS10250

Genes: U35_RS11295, U35_RS04430, U35_RS07905, U35_RS16275, U35_RS13360, U35_RS07935, U35_RS09295, U35_RS10250